Pathway: Metabolic pathways - Syngnathoides biaculeatus (alligator pipefish) (part 2 of 12)
KEGG pathway sbia01100
Organism: Syngnathoides biaculeatus (alligator pipefish) (Eukaryotes > Animals > Fishes > other Teleostei)
Projected from a reference pathway through KEGG orthologs, so not all of it need apply to this organism.

Citrate cycle (TCA cycle, Krebs cycle) (module M00009, complete in this genome)
(3) Isocitrate <=> 2-Oxoglutarate. Isocitrate + NADP+ <=> Oxalosuccinate + NADPH + H+ (R01899, EC 1.1.1.42). Catalysed by isocitrate dehydrogenase: idh2 (133502472), idh1 (133511867). Then: Oxalosuccinate <=> 2-Oxoglutarate + CO2 (R00268, EC 1.1.1.42). Catalysed by isocitrate dehydrogenase: idh2, idh1. Alternatively: Isocitrate + NADP+ <=> 2-Oxoglutarate + CO2 + NADPH + H+ (R00267, EC 1.1.1.42). Catalysed by isocitrate dehydrogenase: idh2, idh1. Alternatively: Isocitrate + NAD+ <=> 2-Oxoglutarate + CO2 + NADH + H+ (R00709, EC 1.1.1.41). Catalysed by isocitrate dehydrogenase (NAD+): idh3a (133502476), idh3g (133505730), idh3b (133507547), 133514036.
(4) 2-Oxoglutarate + Enzyme N6-(lipoyl)lysine => [Dihydrolipoyllysine-residue succinyltransferase] S-succinyldihydrolipoyllysine. 2-Oxoglutarate + Thiamin diphosphate <=> 3-Carboxy-1-hydroxypropyl-ThPP + CO2 (R00621, EC 1.2.4.2). Catalysed by 2-oxoglutarate dehydrogenase E1 component: ogdha (133498977), ogdhl (133509413). Then: 3-Carboxy-1-hydroxypropyl-ThPP + Enzyme N6-(lipoyl)lysine <=> [Dihydrolipoyllysine-residue succinyltransferase] S-succinyldihydrolipoyllysine + Thiamin diphosphate (R03316, EC 1.2.4.2). Catalysed by 2-oxoglutarate dehydrogenase E1 component: ogdha, ogdhl. Alternatively: 2-Oxoglutarate + Enzyme N6-(lipoyl)lysine <=> [Dihydrolipoyllysine-residue succinyltransferase] S-succinyldihydrolipoyllysine + CO2 (R01700, EC 1.2.4.2). Catalysed by 2-oxoglutarate dehydrogenase E1 component: ogdha, ogdhl.
(5) [Dihydrolipoyllysine-residue succinyltransferase] S-succinyldihydrolipoyllysine => Succinyl-CoA + Enzyme N6-(dihydrolipoyl)lysine. Succinyl-CoA + Enzyme N6-(dihydrolipoyl)lysine <=> CoA + [Dihydrolipoyllysine-residue succinyltransferase] S-succinyldihydrolipoyllysine (R02570, EC 2.3.1.61). Catalysed by 2-oxoglutarate dehydrogenase E2 component (dihydrolipoamide succinyltransferase): dlst (133512904).
(6) Enzyme N6-(dihydrolipoyl)lysine <=> Enzyme N6-(lipoyl)lysine. Enzyme N6-(dihydrolipoyl)lysine + NAD+ <=> Enzyme N6-(lipoyl)lysine + NADH + H+ (R07618, EC 1.8.1.4). Catalysed by dihydrolipoyl dehydrogenase: dldh (133511746).
(7) Succinyl-CoA <=> Succinate. GTP + Succinate + CoA <=> GDP + Orthophosphate + Succinyl-CoA (R00432, EC 6.2.1.4). Catalysed by succinyl-CoA synthetase alpha subunit: suclg1 (133506537); succinyl-CoA synthetase beta subunit: suclg2 (133507917), sucla2 (133512228). Alternatively: ITP + Succinate + CoA <=> IDP + Orthophosphate + Succinyl-CoA (R00727, EC 6.2.1.4). Catalysed by succinyl-CoA synthetase alpha subunit: suclg1; succinyl-CoA synthetase beta subunit: suclg2, sucla2.
(8) Succinate <=> Fumarate. Quinone + Succinate <=> Hydroquinone + Fumarate (R02164, EC 1.3.5.1). Catalysed by succinate dehydrogenase (ubiquinone) flavoprotein subunit: sdha (133500794); succinate dehydrogenase (ubiquinone) iron-sulfur subunit: sdhb (133507527); succinate dehydrogenase (ubiquinone) cytochrome b560 subunit: sdhc (133511281); succinate dehydrogenase (ubiquinone) membrane anchor subunit: sdhdb (133504700).
(9) Fumarate <=> (S)-Malate. (S)-Malate <=> Fumarate + H2O (R01082, EC 4.2.1.2). Catalysed by fumarate hydratase, class II: fh (133503694).
(10) (S)-Malate <=> Oxaloacetate. (S)-Malate + NAD+ <=> Oxaloacetate + NADH + H+ (R00342, EC 1.1.1.37). Catalysed by malate dehydrogenase: 133506774, 133510281; malate dehydrogenase: mdh2 (133500384).

Pentose phosphate pathway (Pentose phosphate cycle) (module M00004, complete in this genome)
(1) beta-D-Glucose 6-phosphate <=> D-Glucono-1,5-lactone 6-phosphate. beta-D-Glucose 6-phosphate + NADP+ <=> D-Glucono-1,5-lactone 6-phosphate + NADPH + H+ (R02736, EC 1.1.1.363, 1.1.1.49). Catalysed by glucose-6-phosphate 1-dehydrogenase: g6pd (133513115); hexose-6-phosphate dehydrogenase: h6pd (133507270). Alternatively: beta-D-Glucose 6-phosphate + NAD+ <=> D-Glucono-1,5-lactone 6-phosphate + NADH + H+ (R10907, EC 1.1.1.363). Catalysed by glucose-6-phosphate 1-dehydrogenase: g6pd.
(2) D-Glucono-1,5-lactone 6-phosphate <=> 6-Phospho-D-gluconate. D-Glucono-1,5-lactone 6-phosphate + H2O <=> 6-Phospho-D-gluconate (R02035, EC 3.1.1.31). Catalysed by 6-phosphogluconolactonase: pgls (133514325); hexose-6-phosphate dehydrogenase: h6pd.
(3) 6-Phospho-D-gluconate <=> D-Ribulose 5-phosphate. 6-Phospho-D-gluconate + NADP+ <=> D-Ribulose 5-phosphate + CO2 + NADPH + H+ (R01528, EC 1.1.1.44). Catalysed by 6-phosphogluconate dehydrogenase: pgd (133508257). Alternatively: 6-Phospho-D-gluconate + NAD+ <=> D-Ribulose 5-phosphate + CO2 + NADH + H+ (R10221, EC 1.1.1.343). Catalysed by 6-phosphogluconate dehydrogenase: pgd.
(4) D-Ribulose 5-phosphate <=> D-Xylulose 5-phosphate (R01529, EC 5.1.3.1). Catalysed by ribulose-phosphate 3-epimerase: rpe (133512011).
(5) From the product of step 3: D-Ribulose 5-phosphate <=> D-Ribose 5-phosphate. D-Ribose 5-phosphate <=> D-Ribulose 5-phosphate (R01056, EC 5.3.1.6). Catalysed by ribose 5-phosphate isomerase A: rpia (133513722).
(6) D-Ribose 5-phosphate + D-Xylulose 5-phosphate <=> Sedoheptulose 7-phosphate + D-Glyceraldehyde 3-phosphate. Sedoheptulose 7-phosphate + D-Glyceraldehyde 3-phosphate <=> D-Ribose 5-phosphate + D-Xylulose 5-phosphate (R01641, EC 2.2.1.1). Catalysed by transketolase: tktb (133496658), tkta (133507029).
(7) Sedoheptulose 7-phosphate + D-Glyceraldehyde 3-phosphate <=> D-Erythrose 4-phosphate + D-Fructose 6-phosphate (R08575, EC 2.2.1.2). Catalysed by transaldolase: taldo1 (133498436).
(8) D-Erythrose 4-phosphate + D-Xylulose 5-phosphate <=> D-Fructose 6-phosphate + D-Glyceraldehyde 3-phosphate. D-Fructose 6-phosphate + D-Glyceraldehyde 3-phosphate <=> D-Erythrose 4-phosphate + D-Xylulose 5-phosphate (R01067, EC 2.2.1.1). Catalysed by transketolase: tktb, tkta.
(9) D-Fructose 6-phosphate <=> alpha-D-Glucose 6-phosphate. alpha-D-Glucose 6-phosphate <=> D-Fructose 6-phosphate (R13199, EC 5.3.1.9). Catalysed by glucose-6-phosphate isomerase: gpib (133497736), 133511997.
(10) alpha-D-Glucose 6-phosphate <=> beta-D-Glucose 6-phosphate (R02739, EC 5.3.1.9). Catalysed by glucose-6-phosphate isomerase: gpib, 133511997.

Glycolysis (Embden-Meyerhof pathway), glucose => pyruvate (module M00001, complete in this genome)
(1) alpha-D-Glucose <=> alpha-D-Glucose 6-phosphate. ATP + alpha-D-Glucose <=> ADP + alpha-D-Glucose 6-phosphate (R01786, EC 2.7.1.1, 2.7.1.2). Catalysed by hexokinase: 133491696, 133497989, hk2 (133499189), 133506548; glucokinase: gck (133498866). Alternatively: alpha-D-Glucose + ADP <=> alpha-D-Glucose 6-phosphate + AMP (R09085, EC 2.7.1.147). Catalysed by ADP-dependent glucokinase: adpgk2 (133498236), adpgk (133502486).
(2) alpha-D-Glucose 6-phosphate <=> D-Fructose 6-phosphate. Reaction R13199 (gpib, 133511997), as in step 9 of module M00004.
(3) D-Fructose 6-phosphate <=> D-Fructose 1,6-bisphosphate. ATP + D-Fructose 6-phosphate <=> ADP + D-Fructose 1,6-bisphosphate (R00756, EC 2.7.1.11). Catalysed by 6-phosphofructokinase 1: pfkpa (133492622), pfkma (133495913), pfkmb (133507562), pfkpb (133511230), pfkla (133511958).
(4) D-Fructose 1,6-bisphosphate <=> Glycerone phosphate + D-Glyceraldehyde 3-phosphate (R01068, EC 4.1.2.13). Catalysed by fructose-bisphosphate aldolase, class I: aldocb (133491654), aldoab (133496027), aldoca (133504809), aldob (133508506), 133515045.
(5) Glycerone phosphate <=> D-Glyceraldehyde 3-phosphate. D-Glyceraldehyde 3-phosphate <=> Glycerone phosphate (R01015, EC 5.3.1.1). Catalysed by triosephosphate isomerase (TIM): tpi1b (133500741).
(6) D-Glyceraldehyde 3-phosphate <=> 3-Phospho-D-glyceroyl phosphate. D-Glyceraldehyde 3-phosphate + Orthophosphate + NAD+ <=> 3-Phospho-D-glyceroyl phosphate + NADH + H+ (R01061, EC 1.2.1.12). Catalysed by glyceraldehyde 3-phosphate dehydrogenase (phosphorylating): gapdh (133500731); glyceraldehyde-3-phosphate dehydrogenase (phosphorylating), spermatogenic: gapdhs (133500495).
(7) 3-Phospho-D-glyceroyl phosphate <=> 3-Phospho-D-glycerate. ATP + 3-Phospho-D-glycerate <=> ADP + 3-Phospho-D-glyceroyl phosphate (R01512, EC 2.7.2.3). Catalysed by phosphoglycerate kinase: pgk1 (133492117).
(8) 3-Phospho-D-glycerate <=> 2-Phospho-D-glycerate. 2-Phospho-D-glycerate <=> 3-Phospho-D-glycerate (R01518, EC 5.4.2.11). Catalysed by 2,3-bisphosphoglycerate-dependent phosphoglycerate mutase: pgam2 (133490396), 133506322, 133510135; bisphosphoglycerate/phosphoglycerate mutase: 133501972, bpgm (133502515).
(9) 2-Phospho-D-glycerate <=> Phosphoenolpyruvate. 2-Phospho-D-glycerate <=> Phosphoenolpyruvate + H2O (R00658, EC 4.2.1.11). Catalysed by enolase 1/2/3: eno1a (133491025), eno3 (133494446), 133500719, 133500804, eno1b (133507814); enolase 4: eno4 (133509919).
(10) Phosphoenolpyruvate <=> Pyruvate. ATP + Pyruvate <=> ADP + Phosphoenolpyruvate (R00200, EC 2.7.1.40). Catalysed by pyruvate kinase: pkma (133498137), pklr (133500662), pkmb (133502005).

O-glycan biosynthesis, mannose type (core M3) (module M00872, complete in this genome)
(1) Dolichyl phosphate D-mannose + [Protein]-L-serine <=> (Man)1 (Ser/Thr)1. Dolichyl phosphate D-mannose + [Protein]-L-serine <=> Dolichyl phosphate + G13027 (R07620, EC 2.4.1.109). Catalysed by dolichyl-phosphate-mannose-protein mannosyltransferase: pomt1 (133499120), pomt2 (133513728).
(2) (Man)1 (Ser/Thr)1 <=> (GlcNAc)1 (Man)1 (Ser/Thr)1. UDP-N-acetyl-D-glucosamine + G13027 <=> UDP + G13087 (R11407, EC 2.4.1.312). Catalysed by protein O-mannose beta-1,4-N-acetylglucosaminyltransferase: pomgnt2 (133500589).
(3) (GlcNAc)1 (Man)1 (Ser/Thr)1 <=> O-mannose core M3. G13087 + UDP-N-acetyl-D-galactosamine <=> O-mannose core M3 + UDP (R12292, EC 2.4.1.313). Catalysed by beta-1,3-N-acetylgalactosaminyltransferase 2: b3galnt2 (133510188).
(4) O-mannose core M3 <=> Phospho-core M3. O-mannose core M3 + ATP <=> Phospho-core M3 + ADP (R12293, EC 2.7.1.183). Catalysed by glycoprotein-mannosyl O6-kinase: pomk (133490941).
(5) New starting compound: CTP + D-Ribitol 5-phosphate <=> CDP-ribitol. CTP + D-Ribitol 5-phosphate <=> Diphosphate + CDP-ribitol (R02921, EC 2.7.7.40). Catalysed by D-ribitol-5-phosphate cytidylyltransferase: crppa (133500629).
(6) CDP-ribitol + Phospho-core M3 <=> (GalNAc)1 (GlcNAc)1 (Man)1 (Rib-ol)1 (P)2 (Ser/Thr)1. Phospho-core M3 + CDP-ribitol <=> G13093 + CMP (R12294, EC 2.7.8.-). Catalysed by fukutin: fktn (133490514).
(7) (GalNAc)1 (GlcNAc)1 (Man)1 (Rib-ol)1 (P)2 (Ser/Thr)1 <=> (GalNAc)1 (GlcNAc)1 (Man)1 (Rib-ol)2 (P)3 (Ser/Thr)1. G13093 + CDP-ribitol <=> G13094 + CMP (R12295, EC 2.7.8.-). Catalysed by fukutin-related protein: fkrp (133504360).
(8) (GalNAc)1 (GlcNAc)1 (Man)1 (Rib-ol)2 (P)3 (Ser/Thr)1 <=> (GalNAc)1 (GlcNAc)1 (Man)1 (Rib-ol)2 (Xyl)1 (P)3 (Ser/Thr)1. UDP-D-xylose + G13094 <=> UDP + G13095 (R12244, EC 2.4.2.61). Catalysed by alpha-dystroglycan beta1,4-xylosyltransferase: rxylt1 (133501865).
(9) (GalNAc)1 (GlcNAc)1 (Man)1 (Rib-ol)2 (Xyl)1 (P)3 (Ser/Thr)1 <=> (GalNAc)1 (GlcA)1 (GlcNAc)1 (Man)1 (Rib-ol)2 (Xyl)1 (P)3 (Ser/Thr)1. G13095 + UDP-D-glucuronate <=> G13096 + UDP (R12296, EC 2.4.1.-). Catalysed by beta-1,4-glucuronyltransferase 1: 133494526.
(10) (GalNAc)1 (GlcA)1 (GlcNAc)1 (Man)1 (Rib-ol)2 (Xyl)1 (P)3 (Ser/Thr)1 <=> (GalNAc)1 (GlcA)1 (GlcNAc)1 (Man)1 (Rib-ol)2 (Xyl)2 (P)3 (Ser/Thr)1. G13096 + UDP-D-xylose <=> G13097 + UDP (R12297, EC 2.4.2.-). Catalysed by glycosyltransferase-like protein LARGE: large1 (133493253), 133498589.
(11) (GalNAc)1 (GlcA)1 (GlcNAc)1 (Man)1 (Rib-ol)2 (Xyl)2 (P)3 (Ser/Thr)1 <=> (GalNAc)1 (GlcA)2 (GlcNAc)1 (Man)1 (Rib-ol)2 (Xyl)2 (P)3 (Ser/Thr)1. G13097 + UDP-D-glucuronate <=> G13098 + UDP (R12298, EC 2.4.1.-). Catalysed by glycosyltransferase-like protein LARGE: large1, 133498589.

De novo purine biosynthesis, PRPP + glutamine => IMP (module M00048, complete in this genome)
(1) 5-Phospho-alpha-D-ribose 1-diphosphate + L-Glutamine <=> 5-Phosphoribosylamine. 5-Phosphoribosylamine + Diphosphate + L-Glutamate <=> L-Glutamine + 5-Phospho-alpha-D-ribose 1-diphosphate + H2O (R01072, EC 2.4.2.14). Catalysed by amidophosphoribosyltransferase: ppat (133503460).
(2) 5-Phosphoribosylamine <=> 5'-Phosphoribosylglycinamide. ATP + 5-Phosphoribosylamine + Glycine <=> ADP + Orthophosphate + 5'-Phosphoribosylglycinamide (R04144, EC 6.3.4.13). Catalysed by phosphoribosylamine--glycine ligase / phosphoribosylglycinamide formyltransferase / phosphoribosylformylglycinamidine cyclo-ligase: gart (133504926).
(3) 5'-Phosphoribosylglycinamide <=> 5'-Phosphoribosyl-N-formylglycinamide. 10-Formyltetrahydrofolate + 5'-Phosphoribosylglycinamide <=> Tetrahydrofolate + 5'-Phosphoribosyl-N-formylglycinamide (R04325, EC 2.1.2.2). Catalysed by phosphoribosylamine--glycine ligase / phosphoribosylglycinamide formyltransferase / phosphoribosylformylglycinamidine cyclo-ligase: gart.
(4) 5'-Phosphoribosyl-N-formylglycinamide <=> 2-(Formamido)-N1-(5'-phosphoribosyl)acetamidine. ATP + 5'-Phosphoribosyl-N-formylglycinamide + L-Glutamine + H2O <=> ADP + Orthophosphate + 2-(Formamido)-N1-(5'-phosphoribosyl)acetamidine + L-Glutamate (R04463, EC 6.3.5.3). Catalysed by phosphoribosylformylglycinamidine synthase: pfas (133503116).
(5) 2-(Formamido)-N1-(5'-phosphoribosyl)acetamidine <=> Aminoimidazole ribotide. ATP + 2-(Formamido)-N1-(5'-phosphoribosyl)acetamidine <=> ADP + Orthophosphate + Aminoimidazole ribotide (R04208, EC 6.3.3.1). Catalysed by phosphoribosylamine--glycine ligase / phosphoribosylglycinamide formyltransferase / phosphoribosylformylglycinamidine cyclo-ligase: gart.
(6) Aminoimidazole ribotide <=> 5-Carboxyamino-1-(5-phospho-D-ribosyl)imidazole. Reaction R07404. No gene is listed for this step.
(7) 5-Carboxyamino-1-(5-phospho-D-ribosyl)imidazole <=> 1-(5-Phospho-D-ribosyl)-5-amino-4-imidazolecarboxylate. Reaction R07405. No gene is listed for this step.
- Alternative to steps 6-7: Aminoimidazole ribotide <=> 1-(5-Phospho-D-ribosyl)-5-amino-4-imidazolecarboxylate. 1-(5-Phospho-D-ribosyl)-5-amino-4-imidazolecarboxylate <=> Aminoimidazole ribotide + CO2 (R04209, EC 4.1.1.21). Catalysed by phosphoribosylaminoimidazole carboxylase / phosphoribosylaminoimidazole-succinocarboxamide synthase: paics (133503459).
(8) 1-(5-Phospho-D-ribosyl)-5-amino-4-imidazolecarboxylate <=> 1-(5'-Phosphoribosyl)-5-amino-4-(N-succinocarboxamide)-imidazole. ATP + 1-(5-Phospho-D-ribosyl)-5-amino-4-imidazolecarboxylate + L-Aspartate <=> ADP + Orthophosphate + 1-(5'-Phosphoribosyl)-5-amino-4-(N-succinocarboxamide)-imidazole (R04591, EC 6.3.2.6). Catalysed by phosphoribosylaminoimidazole carboxylase / phosphoribosylaminoimidazole-succinocarboxamide synthase: paics.
(9) 1-(5'-Phosphoribosyl)-5-amino-4-(N-succinocarboxamide)-imidazole <=> 1-(5'-Phosphoribosyl)-5-amino-4-imidazolecarboxamide. 1-(5'-Phosphoribosyl)-5-amino-4-(N-succinocarboxamide)-imidazole <=> Fumarate + 1-(5'-Phosphoribosyl)-5-amino-4-imidazolecarboxamide (R04559, EC 4.3.2.2). Catalysed by adenylosuccinate lyase: adsl (133514751).
(10) 1-(5'-Phosphoribosyl)-5-amino-4-imidazolecarboxamide <=> 1-(5'-Phosphoribosyl)-5-formamido-4-imidazolecarboxamide. 10-Formyltetrahydrofolate + 1-(5'-Phosphoribosyl)-5-amino-4-imidazolecarboxamide <=> Tetrahydrofolate + 1-(5'-Phosphoribosyl)-5-formamido-4-imidazolecarboxamide (R04560, EC 2.1.2.3). Catalysed by phosphoribosylaminoimidazolecarboxamide formyltransferase / IMP cyclohydrolase: atic (133497743).
(11) 1-(5'-Phosphoribosyl)-5-formamido-4-imidazolecarboxamide <=> IMP. IMP + H2O <=> 1-(5'-Phosphoribosyl)-5-formamido-4-imidazolecarboxamide (R01127, EC 3.5.4.10). Catalysed by phosphoribosylaminoimidazolecarboxamide formyltransferase / IMP cyclohydrolase: atic.

Lysine degradation, lysine => saccharopine => acetoacetyl-CoA (module M00032, complete in this genome)
(1) L-Lysine <=> N6-(L-1,3-Dicarboxypropyl)-L-lysine. N6-(L-1,3-Dicarboxypropyl)-L-lysine + NADP+ + H2O <=> L-Lysine + 2-Oxoglutarate + NADPH + H+ (R00716, EC 1.5.1.8). Catalysed by alpha-aminoadipic semialdehyde synthase: aass (133512160).
(2) N6-(L-1,3-Dicarboxypropyl)-L-lysine <=> L-2-Aminoadipate 6-semialdehyde. N6-(L-1,3-Dicarboxypropyl)-L-lysine + NAD+ + H2O <=> L-Glutamate + L-2-Aminoadipate 6-semialdehyde + NADH + H+ (R02313, EC 1.5.1.9). Catalysed by alpha-aminoadipic semialdehyde synthase: aass.
(3) L-2-Aminoadipate 6-semialdehyde <=> L-2-Aminoadipate. L-2-Aminoadipate 6-semialdehyde + NAD+ + H2O <=> L-2-Aminoadipate + NADH + H+ (R03102, EC 1.2.1.31). Catalysed by aldehyde dehydrogenase family 7 member A1: aldh7a1 (133503245). Alternatively: L-2-Aminoadipate 6-semialdehyde + NADP+ + H2O <=> L-2-Aminoadipate + NADPH + H+ (R03103, EC 1.2.1.31). Catalysed by aldehyde dehydrogenase family 7 member A1: aldh7a1.
(4) L-2-Aminoadipate <=> 2-Oxoadipate. L-2-Aminoadipate + 2-Oxoglutarate <=> 2-Oxoadipate + L-Glutamate (R01939, EC 2.6.1.39). Catalysed by kynurenine/2-aminoadipate aminotransferase: aadat (133494530).
(5) 2-Oxoadipate + Enzyme N6-(lipoyl)lysine => [Dihydrolipoyllysine-residue succinyltransferase] S-glutaryldihydrolipoyllysine. 2-Oxoadipate + Enzyme N6-(lipoyl)lysine <=> [Dihydrolipoyllysine-residue succinyltransferase] S-glutaryldihydrolipoyllysine + CO2 (R01940, EC 1.2.4.-). Catalysed by 2-oxoadipate dehydrogenase E1 component: dhtkd1 (133502695). Alternatively: 2-Oxoadipate + Thiamin diphosphate <=> 4-Carboxy-1-hydroxybutyryl-ThPP + CO2 (R13166, EC 1.2.4.-). Catalysed by 2-oxoadipate dehydrogenase E1 component: dhtkd1. Then: 4-Carboxy-1-hydroxybutyryl-ThPP + Enzyme N6-(lipoyl)lysine <=> [Dihydrolipoyllysine-residue succinyltransferase] S-glutaryldihydrolipoyllysine + Thiamin diphosphate (R13167, EC 1.2.4.-). Catalysed by 2-oxoadipate dehydrogenase E1 component: dhtkd1.
(6) [Dihydrolipoyllysine-residue succinyltransferase] S-glutaryldihydrolipoyllysine => Glutaryl-CoA. Glutaryl-CoA + Enzyme N6-(dihydrolipoyl)lysine <=> CoA + [Dihydrolipoyllysine-residue succinyltransferase] S-glutaryldihydrolipoyllysine (R02571, EC 2.3.1.61). Catalysed by 2-oxoglutarate dehydrogenase E2 component (dihydrolipoamide succinyltransferase): dlst.
- Alternative to steps 5-6: 2-Oxoadipate <=> Glutaryl-CoA. 2-Oxoadipate + CoA + NAD+ <=> Glutaryl-CoA + CO2 + NADH + H+ (R01933, EC 1.2.1.-). Catalysed by dihydrolipoyl dehydrogenase: dldh; 2-oxoglutarate dehydrogenase E2 component (dihydrolipoamide succinyltransferase): dlst; 2-oxoadipate dehydrogenase E1 component: dhtkd1.
(7) New starting compound: Enzyme N6-(dihydrolipoyl)lysine <=> Enzyme N6-(lipoyl)lysine. Reaction R07618 (dldh), as in step 6 of module M00009.
(8) From the product of step 6: Glutaryl-CoA <=> Crotonoyl-CoA. Glutaryl-CoA + Electron-transferring flavoprotein <=> Crotonoyl-CoA + Reduced electron-transferring flavoprotein + CO2 (R02488, EC 1.3.8.6). Catalysed by glutaryl-CoA dehydrogenase: 133505913.
(9) Crotonoyl-CoA <=> (S)-3-Hydroxybutanoyl-CoA. Reaction R03026 (echs1, ehhadh, hadhaa, hadhab), as in step 26 of module M00087.
(10) (S)-3-Hydroxybutanoyl-CoA <=> Acetoacetyl-CoA. Reaction R01975 (hadh, ehhadh), as in step 27 of module M00087.

Methionine salvage pathway (module M00034, complete in this genome)
(1) L-Methionine <=> S-Adenosyl-L-methionine. Orthophosphate + Diphosphate + S-Adenosyl-L-methionine <=> ATP + L-Methionine + H2O (R00177, EC 2.5.1.6). Catalysed by S-adenosylmethionine synthetase: mat2aa (133490689), mat2b (133492305), mat2ab (133499867), mat1a (133509381).
(2) S-Adenosyl-L-methionine <=> S-Adenosylmethioninamine. S-Adenosyl-L-methionine + H+ <=> S-Adenosylmethioninamine + CO2 (R00178, EC 4.1.1.50). Catalysed by S-adenosylmethionine decarboxylase: amd1 (133496777).
(3) S-Adenosylmethioninamine <=> 5'-Methylthioadenosine. S-Adenosylmethioninamine + Putrescine <=> 5'-Methylthioadenosine + Spermidine (R01920, EC 2.5.1.16). Catalysed by spermidine synthase: srm (133508329).
(4) 5'-Methylthioadenosine <=> 5-Methylthio-D-ribose. Reaction R01401. No gene is listed for this step.
(5) 5-Methylthio-D-ribose <=> S-Methyl-5-thio-D-ribose 1-phosphate. Reaction R04143. No gene is listed for this step.
- Alternative to steps 4-5: 5'-Methylthioadenosine <=> S-Methyl-5-thio-D-ribose 1-phosphate. 5'-Methylthioadenosine + Orthophosphate <=> Adenine + S-Methyl-5-thio-D-ribose 1-phosphate (R01402, EC 2.4.2.28). Catalysed by 5'-methylthioadenosine phosphorylase: mtap (133505965); purine-nucleoside/S-methyl-5'-thioadenosine phosphorylase / adenosine deaminase: lacc1 (133512629).
(6) S-Methyl-5-thio-D-ribose 1-phosphate <=> S-Methyl-5-thio-D-ribulose 1-phosphate (R04420, EC 5.3.1.23). Catalysed by methylthioribose-1-phosphate isomerase: mri1 (133506556).
(7) S-Methyl-5-thio-D-ribulose 1-phosphate <=> 2,3-Diketo-5-methylthiopentyl-1-phosphate. S-Methyl-5-thio-D-ribulose 1-phosphate <=> 2,3-Diketo-5-methylthiopentyl-1-phosphate + H2O (R07392, EC 4.2.1.109). Catalysed by methylthioribulose-1-phosphate dehydratase: apip (133498396).
(8) 2,3-Diketo-5-methylthiopentyl-1-phosphate <=> 2-Hydroxy-3-keto-5-methylthiopentenyl-1-phosphate. Reaction R07393. No gene is listed for this step.
(9) 2-Hydroxy-3-keto-5-methylthiopentenyl-1-phosphate <=> 1,2-Dihydroxy-5-(methylthio)pent-1-en-3-one. Reaction R07394. No gene is listed for this step.
- Alternative to steps 8-9: 2,3-Diketo-5-methylthiopentyl-1-phosphate <=> 1,2-Dihydroxy-5-(methylthio)pent-1-en-3-one. 2,3-Diketo-5-methylthiopentyl-1-phosphate + H2O <=> 1,2-Dihydroxy-5-(methylthio)pent-1-en-3-one + Orthophosphate (R07395, EC 3.1.3.77). Catalysed by enolase-phosphatase E1: enoph1 (133515289).
(10) 1,2-Dihydroxy-5-(methylthio)pent-1-en-3-one <=> 4-Methylthio-2-oxobutanoic acid. 1,2-Dihydroxy-5-(methylthio)pent-1-en-3-one + Oxygen <=> 4-Methylthio-2-oxobutanoic acid + Formate (R07364, EC 1.13.11.54). Catalysed by 1,2-dihydroxy-3-keto-5-methylthiopentene dioxygenase: adi1 (133512840).
(11) 4-Methylthio-2-oxobutanoic acid <=> L-Methionine. 4-Methylthio-2-oxobutanoic acid + L-Glutamate <=> L-Methionine + 2-Oxoglutarate (R07396, EC 2.6.1.5). Catalysed by tyrosine aminotransferase: tat (133502487).

Leucine degradation, leucine => acetoacetate + acetyl-CoA (module M00036, complete in this genome)
(1) L-Leucine <=> 4-Methyl-2-oxopentanoate. L-Leucine + 2-Oxoglutarate <=> 4-Methyl-2-oxopentanoate + L-Glutamate (R01090, EC 2.6.1.42). Catalysed by branched-chain amino acid aminotransferase: bcat2 (133514918).
(2) 4-Methyl-2-oxopentanoate + Enzyme N6-(lipoyl)lysine => [Dihydrolipoyllysine-residue (2-methylpropanoyl)transferase] S-(3-methylbutanoyl)dihydrolipoyllysine. 4-Methyl-2-oxopentanoate + Thiamin diphosphate <=> 3-Methyl-1-hydroxybutyl-ThPP + CO2 (R07601, EC 1.2.4.4). Catalysed by 2-oxoisovalerate dehydrogenase E1 component subunit alpha: bckdha (133504790); 2-oxoisovalerate dehydrogenase E1 component subunit beta: bckdhb (133501379). Then: 3-Methyl-1-hydroxybutyl-ThPP + Enzyme N6-(lipoyl)lysine <=> [Dihydrolipoyllysine-residue (2-methylpropanoyl)transferase] S-(3-methylbutanoyl)dihydrolipoyllysine + Thiamin diphosphate (R07602, EC 1.2.4.4). Catalysed by 2-oxoisovalerate dehydrogenase E1 component subunit alpha: bckdha; 2-oxoisovalerate dehydrogenase E1 component subunit beta: bckdhb.
(3) [Dihydrolipoyllysine-residue (2-methylpropanoyl)transferase] S-(3-methylbutanoyl)dihydrolipoyllysine <=> 3-Methylbutanoyl-CoA + Enzyme N6-(dihydrolipoyl)lysine. 3-Methylbutanoyl-CoA + Enzyme N6-(dihydrolipoyl)lysine <=> CoA + [Dihydrolipoyllysine-residue (2-methylpropanoyl)transferase] S-(3-methylbutanoyl)dihydrolipoyllysine (R04097, EC 2.3.1.168). Catalysed by 2-oxoisovalerate dehydrogenase E2 component (dihydrolipoyl transacylase): dbt (133503023).
(4) Enzyme N6-(dihydrolipoyl)lysine <=> Enzyme N6-(lipoyl)lysine. Reaction R07618 (dldh), as in step 6 of module M00009.
(5) From the product of step 3: 3-Methylbutanoyl-CoA <=> 3-Methylcrotonyl-CoA. 3-Methylbutanoyl-CoA + FAD <=> 3-Methylcrotonyl-CoA + FADH2 (R04095, EC 1.3.8.4, 1.3.8.7). Catalysed by acyl-CoA dehydrogenase: acadm; isovaleryl-CoA dehydrogenase: ivd (133512843).
(6) 3-Methylcrotonyl-CoA <=> 3-Methylglutaconyl-CoA. ATP + 3-Methylcrotonyl-CoA + HCO3- <=> ADP + Orthophosphate + 3-Methylglutaconyl-CoA (R04138, EC 6.4.1.4). Catalysed by 3-methylcrotonyl-CoA carboxylase alpha subunit: mccc1 (133503583); 3-methylcrotonyl-CoA carboxylase beta subunit: mccc2 (133498799), si:ch211-198n5.11 (133503594).
(7) 3-Methylglutaconyl-CoA <=> (S)-3-Hydroxy-3-methylglutaryl-CoA. (S)-3-Hydroxy-3-methylglutaryl-CoA <=> 3-Methylglutaconyl-CoA + H2O (R02085, EC 4.2.1.18). Catalysed by methylglutaconyl-CoA hydratase: auh (133490552).
(8) (S)-3-Hydroxy-3-methylglutaryl-CoA <=> Acetoacetate. (S)-3-Hydroxy-3-methylglutaryl-CoA <=> Acetyl-CoA + Acetoacetate (R01360, EC 4.1.3.4). Catalysed by hydroxymethylglutaryl-CoA lyase: hmgcll1 (133510081), hmgcl (133512974).

Gluconeogenesis, oxaloacetate => fructose-6P (module M00003, complete in this genome)
(1) Oxaloacetate <=> Phosphoenolpyruvate. GTP + Oxaloacetate <=> GDP + Phosphoenolpyruvate + CO2 (R00431, EC 4.1.1.32). Catalysed by phosphoenolpyruvate carboxykinase (GTP): pck2 (133492919), pck1 (133507255). Alternatively: ITP + Oxaloacetate <=> IDP + Phosphoenolpyruvate + CO2 (R00726, EC 4.1.1.32). Catalysed by phosphoenolpyruvate carboxykinase (GTP): pck2, pck1.
(2) Phosphoenolpyruvate <=> 2-Phospho-D-glycerate. Reaction R00658 (eno1a, eno3, 133500719, 133500804, eno1b, eno4), as in step 9 of module M00001.
(3) 2-Phospho-D-glycerate <=> 3-Phospho-D-glycerate. Reaction R01518 (pgam2, 133506322, 133510135, 133501972, bpgm), as in step 8 of module M00001.
(4) 3-Phospho-D-glycerate <=> 3-Phospho-D-glyceroyl phosphate. Reaction R01512 (pgk1), as in step 7 of module M00001.
(5) 3-Phospho-D-glyceroyl phosphate <=> D-Glyceraldehyde 3-phosphate. Reaction R01061 (gapdh, gapdhs), as in step 6 of module M00001.
(6) D-Glyceraldehyde 3-phosphate <=> Glycerone phosphate. Reaction R01015 (tpi1b), as in step 5 of module M00001.
(7) Glycerone phosphate + D-Glyceraldehyde 3-phosphate <=> D-Fructose 1,6-bisphosphate. Reaction R01068 (aldocb, aldoab, aldoca, aldob, 133515045), as in step 4 of module M00001.
(8) D-Fructose 1,6-bisphosphate <=> D-Fructose 6-phosphate. D-Fructose 1,6-bisphosphate + H2O <=> D-Fructose 6-phosphate + Orthophosphate (R00762, EC 3.1.3.11). Catalysed by fructose-1,6-bisphosphatase I: 133491184, fbp2 (133499306), 133499882.

Adenine ribonucleotide degradation, AMP => Urate (module M00958, complete in this genome)
(1) AMP <=> IMP. AMP + H2O <=> IMP + Ammonia (R00181, EC 3.5.4.6). Catalysed by AMP deaminase: ampd1 (133490477), ampd3a (133497671), ampd3b (133502165), 133508126, ampd2b (133513710).
(2) IMP <=> Inosine. IMP + H2O <=> Inosine + Orthophosphate (R01126, EC 3.1.3.5). Catalysed by 5'-nucleotidase: nt5c2l1 (133490615), 133495572, 133496496, nt5c1aa (133498579), 133502758, nt5c2b (133505879), 133512959; 5'-nucleotidase: nt5e (133513314).
(3) From the substrate of step 1: AMP <=> Adenosine. AMP + H2O <=> Adenosine + Orthophosphate (R00183, EC 3.1.3.5). Catalysed by 5'-nucleotidase: nt5c2l1, 133495572, 133496496, nt5c1aa, 133502758, nt5c2b, 133512959; 5'-nucleotidase: nt5e.
(4) Adenosine <=> Inosine. Adenosine + H2O <=> Inosine + Ammonia (R01560, EC 3.5.4.4). Catalysed by adenosine deaminase: ada (133514245); purine-nucleoside/S-methyl-5'-thioadenosine phosphorylase / adenosine deaminase: lacc1; adenosine deaminase CECR1: ada2b (133493558), ada2a (133501830).
(5) Inosine <=> Hypoxanthine. Inosine + Orthophosphate <=> Hypoxanthine + alpha-D-Ribose 1-phosphate (R01863, EC 2.4.2.1). Catalysed by purine-nucleoside phosphorylase: pnp5a (133494815), pnp6 (133502082), pnp4a (133508007), 133511309; purine-nucleoside/S-methyl-5'-thioadenosine phosphorylase / adenosine deaminase: lacc1.
(6) Hypoxanthine <=> Xanthine. Hypoxanthine + NAD+ + H2O <=> Xanthine + NADH + H+ (R01768, EC 1.17.1.4). Catalysed by xanthine dehydrogenase/oxidase: xdh (133510208). Alternatively: Hypoxanthine + Oxygen + H2O <=> Xanthine + Hydrogen peroxide (R01769, EC 1.17.3.2). Catalysed by xanthine dehydrogenase/oxidase: xdh.
(7) Xanthine <=> Urate. Xanthine + NAD+ + H2O <=> Urate + NADH + H+ (R02103, EC 1.17.1.4). Catalysed by xanthine dehydrogenase/oxidase: xdh. Alternatively: Xanthine + H2O + Oxygen <=> Urate + Hydrogen peroxide (R02107, EC 1.17.3.2). Catalysed by xanthine dehydrogenase/oxidase: xdh.

Deoxyribonucleotide biosynthesis, ADP/GDP/CDP/UDP => dATP/dGTP/dCTP/dUTP (module M00053, complete in this genome)
(1) ADP <=> dADP. dADP + Thioredoxin disulfide + H2O <=> Thioredoxin + ADP (R02017, EC 1.17.4.1). Catalysed by ribonucleoside-diphosphate reductase subunit M1: rrm1 (133505169); ribonucleoside-diphosphate reductase subunit M2: 133496318, 133497016.
(2) dADP <=> dATP. ATP + dADP <=> ADP + dATP (R01137, EC 2.7.4.6). Catalysed by nucleoside-diphosphate kinase: 133495809, nme6 (133496698), nme7 (133504037), nme3 (133514072), 133514402, nme4 (133514634); adenylate/nucleoside-diphosphate kinase: ak9 (133496442).
(3) New starting compound: GDP <=> dGDP. dGDP + Thioredoxin disulfide + H2O <=> GDP + Thioredoxin (R02019, EC 1.17.4.1). Catalysed by ribonucleoside-diphosphate reductase subunit M1: rrm1; ribonucleoside-diphosphate reductase subunit M2: 133496318, 133497016.
(4) dGDP <=> dGTP. ATP + dGDP <=> ADP + dGTP (R01857, EC 2.7.4.6). Catalysed by nucleoside-diphosphate kinase: 133495809, nme6, nme7, nme3, 133514402, nme4; adenylate/nucleoside-diphosphate kinase: ak9.
(5) New starting compound: CDP <=> dCDP. dCDP + Thioredoxin disulfide + H2O <=> Thioredoxin + CDP (R02024, EC 1.17.4.1). Catalysed by ribonucleoside-diphosphate reductase subunit M1: rrm1; ribonucleoside-diphosphate reductase subunit M2: 133496318, 133497016.
(6) dCDP <=> dCTP. ATP + dCDP <=> ADP + dCTP (R02326, EC 2.7.4.6). Catalysed by nucleoside-diphosphate kinase: 133495809, nme6, nme7, nme3, 133514402, nme4; adenylate/nucleoside-diphosphate kinase: ak9.
(7) New starting compound: UDP <=> dUDP. dUDP + Thioredoxin disulfide + H2O <=> Thioredoxin + UDP (R02018, EC 1.17.4.1). Catalysed by ribonucleoside-diphosphate reductase subunit M1: rrm1; ribonucleoside-diphosphate reductase subunit M2: 133496318, 133497016.
(8) dUDP <=> dUTP. ATP + dUDP <=> ADP + dUTP (R02331, EC 2.7.4.6). Catalysed by nucleoside-diphosphate kinase: 133495809, nme6, nme7, nme3, 133514402, nme4; adenylate/nucleoside-diphosphate kinase: ak9.

Glucuronate pathway (uronate pathway) (module M00014, complete in this genome)
(1) UDP-glucose <=> UDP-glucuronate. UDP-glucose + H2O + 2 NAD+ <=> UDP-glucuronate + 2 NADH + 2 H+ (R00286, EC 1.1.1.22). Catalysed by UDPglucose 6-dehydrogenase: ugdh (133506087).
(2) UDP-glucuronate <=> beta-D-Glucuronoside. UDP-glucuronate + ROH <=> UDP + beta-D-Glucuronoside (R01383, EC 2.4.1.17). Catalysed by glucuronosyltransferase: 133491599, ugt5g1 (133494460), 133498130, 133498131, 133498132, 133498940, 133499688, 133502742, 133510491, 133512112, 133512272.
(3) beta-D-Glucuronoside <=> D-Glucuronate. H2O + beta-D-Glucuronoside <=> D-Glucuronate + Alcohol (R01478, EC 3.2.1.31). Catalysed by beta-glucuronidase: gusb (133491513); klotho: kl (133492254).
(4) D-Glucuronate <=> L-Gulonate. L-Gulonate + NADP+ <=> D-Glucuronate + NADPH + H+ (R01481, EC 1.1.1.2). Catalysed by alcohol dehydrogenase (NADP+): akr1a1a (133499888).
(5) L-Gulonate <=> 3-Dehydro-L-gulonate. L-Gulonate + NAD+ <=> 3-Dehydro-L-gulonate + NADH + H+ (R02640, EC 1.1.1.45). Catalysed by L-gulonate 3-dehydrogenase: cryl1 (133512309).
(6) 3-Dehydro-L-gulonate <=> L-Xylulose. Reaction R01905. No gene is listed for this step.
(7) L-Xylulose <=> Xylitol. Xylitol + NADP+ <=> L-Xylulose + NADPH + H+ (R01904, EC 1.1.1.10). Catalysed by L-xylulose reductase: dcxr (133495103).
(8) Xylitol <=> D-Xylulose. Xylitol + NAD+ <=> D-Xylulose + NADH + H+ (R01896, EC 1.1.1.14). Catalysed by L-iditol 2-dehydrogenase: sord (133498511).
(9) D-Xylulose <=> D-Xylulose 5-phosphate. ATP + D-Xylulose <=> ADP + D-Xylulose 5-phosphate (R01639, EC 2.7.1.17). Catalysed by xylulokinase: xylb (133492396).
